One subsystem of SR_BR (itsamit/BovineGut), a genome-scale metabolic model of an organism or community that the file does not name: 8 reactions and 7 genes.
The model file names no subsystems; reactions are grouped by the subsystem or pathway that their identifiers have in BiGG, VMH, KEGG or MetaCyc, so a group may be only a fragment of its pathway.

- L-Glutamate ⇌ D-Glutamate in the c0sr. glutamate racemase (EC 5.1.1.3), encoded by fig|6666666.1104745.peg.1587 or fig|6666666.1104745.peg.635.
- D-Glutamate ⇌ 5-Oxo-D-proline + H2O in the c0sr. D glutamate hydro lyase cyclizing 5 oxo D proline forming (EC 4.2.1.48), encoded by fig|6666666.1104745.peg.2483 or fig|6666666.1104745.peg.97.
- UDP-N-acetylmuramoyl-L-alanine + D-Glutamate + ATP → ADP + H+ + Phosphate + UDP-N-acetylmuramoyl-L-alanyl-D-glutamate in the c0sr. UDP-N-acetylmuramoyl-L-alanine:D-glutamate ligase(ADP-forming) (EC 6.3.2.9), encoded by unknown gene.
- ATP + L-Alanine + UDP-MurNAc → H+ + Phosphate + ADP + UDP-N-acetylmuramoyl-L-alanine in the c0sr. UDP-N-acetylmuramate:L-alanine ligase (ADP-forming) (EC 6.3.2.8), encoded by unknown gene.
- L-Glutamate ⇌ D-Glutamate in the c0br. glutamate racemase (EC 5.1.1.3), encoded by fig|6666666.1104739.peg.1628 or fig|6666666.1104739.peg.1629.
- D-Glutamate ⇌ 5-Oxo-D-proline + H2O in the c0br. D glutamate hydro lyase cyclizing 5 oxo D proline forming (EC 4.2.1.48), encoded by fig|6666666.1104739.peg.536.
- UDP-N-acetylmuramoyl-L-alanine + D-Glutamate + ATP → ADP + H+ + Phosphate + UDP-N-acetylmuramoyl-L-alanyl-D-glutamate in the c0br. UDP-N-acetylmuramoyl-L-alanine:D-glutamate ligase(ADP-forming) (EC 6.3.2.9), encoded by unknown gene.
- ATP + L-Alanine + UDP-MurNAc → H+ + Phosphate + UDP-N-acetylmuramoyl-L-alanine + ADP in the c0br. UDP-N-acetylmuramate:L-alanine ligase (ADP-forming) (EC 6.3.2.8), encoded by unknown gene.

Genes: fig|6666666.1104745.peg.2483, fig|6666666.1104745.peg.97, fig|6666666.1104745.peg.1587, fig|6666666.1104745.peg.635, fig|6666666.1104739.peg.536, fig|6666666.1104739.peg.1628, fig|6666666.1104739.peg.1629

Subsystem: D-Glutamine and D-glutamate metabolism